Fatty acid metabolism - Macaca nemestrina (pig-tailed macaque) (part 1 of 2)
KEGG pathway mni01212
Organism: Macaca nemestrina (pig-tailed macaque) (Eukaryotes > Animals > Mammals > Primates)
The steps and any description are KEGG's general ones. This genome's genes are matched to them by orthology.
Class: Pathway map

[Fatty acid biosynthesis, elongation (module M00083, complete in this genome)]
1. Acetyl-[acyl-carrier protein] + Malonyl-[acyl-carrier protein] => Acetoacetyl-[acp]. Acetyl-[acyl-carrier protein] + Malonyl-[acyl-carrier protein] <=> Acetoacetyl-[acp] + CO2 + Acyl-carrier protein (R04355, EC 2.3.1.179, 2.3.1.85). Catalysed by fatty acid synthase, animal type: FASN (105469332); 3-oxoacyl-[acyl-carrier-protein] synthase II: OXSM (105488938).
2. Acetoacetyl-[acp] => (3R)-3-Hydroxybutanoyl-[acyl-carrier protein]. (3R)-3-Hydroxybutanoyl-[acyl-carrier protein] + NADP+ <=> Acetoacetyl-[acp] + NADPH + H+ (R04533, EC 2.3.1.85, 1.1.1.-). Catalysed by fatty acid synthase, animal type: FASN; carbonyl reductase 4 / 3-oxoacyl-[acyl-carrier protein] reductase beta subunit: CBR4 (105466708).
3. (3R)-3-Hydroxybutanoyl-[acyl-carrier protein] => But-2-enoyl-[acyl-carrier protein]. (3R)-3-Hydroxybutanoyl-[acyl-carrier protein] <=> But-2-enoyl-[acyl-carrier protein] + H2O (R04428, EC 2.3.1.85, 4.2.1.-). Catalysed by fatty acid synthase, animal type: FASN; 3-hydroxyacyl-thioester dehydratase, animal type: RPP14 (105482860).
4. But-2-enoyl-[acyl-carrier protein] => Butyryl-[acp]. Butyryl-[acp] + NADP+ <=> But-2-enoyl-[acyl-carrier protein] + NADPH + H+ (R04430, EC 2.3.1.85, 1.3.1.-). Catalysed by fatty acid synthase, animal type: FASN; mitochondrial enoyl-[acyl-carrier protein] reductase / trans-2-enoyl-CoA reductase: MECR (105494580).
5. Butyryl-[acp] + Malonyl-[acyl-carrier protein] => 3-Oxohexanoyl-[acp]. Butyryl-[acp] + Malonyl-[acyl-carrier protein] <=> 3-Oxohexanoyl-[acp] + CO2 + Acyl-carrier protein (R04952, EC 2.3.1.179, 2.3.1.85). Catalysed by fatty acid synthase, animal type: FASN; 3-oxoacyl-[acyl-carrier-protein] synthase II: OXSM.
6. 3-Oxohexanoyl-[acp] => (3R)-3-Hydroxyhexanoyl-[acyl-carrier protein]. (3R)-3-Hydroxyhexanoyl-[acyl-carrier protein] + NADP+ <=> 3-Oxohexanoyl-[acp] + NADPH + H+ (R04953, EC 2.3.1.85, 1.1.1.-). Catalysed by fatty acid synthase, animal type: FASN; carbonyl reductase 4 / 3-oxoacyl-[acyl-carrier protein] reductase beta subunit: CBR4.
7. (3R)-3-Hydroxyhexanoyl-[acyl-carrier protein] => trans-Hex-2-enoyl-[acp]. (3R)-3-Hydroxyhexanoyl-[acyl-carrier protein] <=> trans-Hex-2-enoyl-[acp] + H2O (R04954, EC 2.3.1.85, 4.2.1.-). Catalysed by fatty acid synthase, animal type: FASN; 3-hydroxyacyl-thioester dehydratase, animal type: RPP14.
8. trans-Hex-2-enoyl-[acp] => Hexanoyl-[acp]. Hexanoyl-[acp] + NADP+ <=> trans-Hex-2-enoyl-[acp] + NADPH + H+ (R04956, EC 2.3.1.85, 1.3.1.-). Catalysed by fatty acid synthase, animal type: FASN; mitochondrial enoyl-[acyl-carrier protein] reductase / trans-2-enoyl-CoA reductase: MECR.
9. Hexanoyl-[acp] + Malonyl-[acyl-carrier protein] => 3-Oxooctanoyl-[acp]. Hexanoyl-[acp] + Malonyl-[acyl-carrier protein] <=> 3-Oxooctanoyl-[acp] + CO2 + Acyl-carrier protein (R04957, EC 2.3.1.179, 2.3.1.85). Catalysed by fatty acid synthase, animal type: FASN; 3-oxoacyl-[acyl-carrier-protein] synthase II: OXSM.
10. 3-Oxooctanoyl-[acp] => (3R)-3-Hydroxyoctanoyl-[acyl-carrier protein]. (3R)-3-Hydroxyoctanoyl-[acyl-carrier protein] + NADP+ <=> 3-Oxooctanoyl-[acp] + NADPH + H+ (R04536, EC 2.3.1.85, 1.1.1.-). Catalysed by fatty acid synthase, animal type: FASN; carbonyl reductase 4 / 3-oxoacyl-[acyl-carrier protein] reductase beta subunit: CBR4.
11. (3R)-3-Hydroxyoctanoyl-[acyl-carrier protein] => trans-Oct-2-enoyl-[acp]. (3R)-3-Hydroxyoctanoyl-[acyl-carrier protein] <=> trans-Oct-2-enoyl-[acp] + H2O (R04537, EC 2.3.1.85, 4.2.1.-). Catalysed by fatty acid synthase, animal type: FASN; 3-hydroxyacyl-thioester dehydratase, animal type: RPP14.
12. trans-Oct-2-enoyl-[acp] => Octanoyl-[acp]. Octanoyl-[acp] + NADP+ <=> trans-Oct-2-enoyl-[acp] + NADPH + H+ (R04959, EC 2.3.1.85, 1.3.1.-). Catalysed by fatty acid synthase, animal type: FASN; mitochondrial enoyl-[acyl-carrier protein] reductase / trans-2-enoyl-CoA reductase: MECR.
13. Octanoyl-[acp] + Malonyl-[acyl-carrier protein] => 3-Oxodecanoyl-[acp]. Octanoyl-[acp] + Malonyl-[acyl-carrier protein] <=> 3-Oxodecanoyl-[acp] + CO2 + Acyl-carrier protein (R04960, EC 2.3.1.179, 2.3.1.85). Catalysed by fatty acid synthase, animal type: FASN; 3-oxoacyl-[acyl-carrier-protein] synthase II: OXSM.
14. 3-Oxodecanoyl-[acp] => (3R)-3-Hydroxydecanoyl-[acyl-carrier protein]. (3R)-3-Hydroxydecanoyl-[acyl-carrier protein] + NADP+ <=> 3-Oxodecanoyl-[acp] + NADPH (R04534, EC 2.3.1.85, 1.1.1.-). Catalysed by fatty acid synthase, animal type: FASN; carbonyl reductase 4 / 3-oxoacyl-[acyl-carrier protein] reductase beta subunit: CBR4.
15. (3R)-3-Hydroxydecanoyl-[acyl-carrier protein] => trans-Dec-2-enoyl-[acp]. (3R)-3-Hydroxydecanoyl-[acyl-carrier protein] <=> trans-Dec-2-enoyl-[acp] + H2O (R04535, EC 2.3.1.85, 4.2.1.-). Catalysed by fatty acid synthase, animal type: FASN; 3-hydroxyacyl-thioester dehydratase, animal type: RPP14.
16. trans-Dec-2-enoyl-[acp] => Decanoyl-[acp]. Decanoyl-[acp] + NADP+ <=> trans-Dec-2-enoyl-[acp] + NADPH + H+ (R04962, EC 2.3.1.85, 1.3.1.-). Catalysed by fatty acid synthase, animal type: FASN; mitochondrial enoyl-[acyl-carrier protein] reductase / trans-2-enoyl-CoA reductase: MECR.
17. Decanoyl-[acp] + Malonyl-[acyl-carrier protein] => 3-Oxododecanoyl-[acp]. Decanoyl-[acp] + Malonyl-[acyl-carrier protein] <=> 3-Oxododecanoyl-[acp] + CO2 + Acyl-carrier protein (R04963, EC 2.3.1.179, 2.3.1.85). Catalysed by fatty acid synthase, animal type: FASN; 3-oxoacyl-[acyl-carrier-protein] synthase II: OXSM.
18. 3-Oxododecanoyl-[acp] => (3R)-3-Hydroxydodecanoyl-[acyl-carrier protein]. (3R)-3-Hydroxydodecanoyl-[acyl-carrier protein] + NADP+ <=> 3-Oxododecanoyl-[acp] + NADPH + H+ (R04964, EC 2.3.1.85, 1.1.1.-). Catalysed by fatty acid synthase, animal type: FASN; carbonyl reductase 4 / 3-oxoacyl-[acyl-carrier protein] reductase beta subunit: CBR4.
19. (3R)-3-Hydroxydodecanoyl-[acyl-carrier protein] => trans-Dodec-2-enoyl-[acp]. (3R)-3-Hydroxydodecanoyl-[acyl-carrier protein] <=> trans-Dodec-2-enoyl-[acp] + H2O (R04965, EC 2.3.1.85, 4.2.1.-). Catalysed by fatty acid synthase, animal type: FASN; 3-hydroxyacyl-thioester dehydratase, animal type: RPP14.
20. trans-Dodec-2-enoyl-[acp] => Dodecanoyl-[acyl-carrier protein]. Dodecanoyl-[acyl-carrier protein] + NADP+ <=> trans-Dodec-2-enoyl-[acp] + NADPH + H+ (R04725, EC 2.3.1.85, 1.3.1.-). Catalysed by fatty acid synthase, animal type: FASN; mitochondrial enoyl-[acyl-carrier protein] reductase / trans-2-enoyl-CoA reductase: MECR.
21. Dodecanoyl-[acyl-carrier protein] + Malonyl-[acyl-carrier protein] => 3-Oxotetradecanoyl-[acp]. Dodecanoyl-[acyl-carrier protein] + Malonyl-[acyl-carrier protein] <=> 3-Oxotetradecanoyl-[acp] + CO2 + Acyl-carrier protein (R04726, EC 2.3.1.179, 2.3.1.85). Catalysed by fatty acid synthase, animal type: FASN; 3-oxoacyl-[acyl-carrier-protein] synthase II: OXSM.
22. 3-Oxotetradecanoyl-[acp] => (3R)-3-Hydroxytetradecanoyl-[acyl-carrier protein]. (3R)-3-Hydroxytetradecanoyl-[acyl-carrier protein] + NADP+ <=> 3-Oxotetradecanoyl-[acp] + NADPH + H+ (R04566, EC 2.3.1.85, 1.1.1.-). Catalysed by fatty acid synthase, animal type: FASN; carbonyl reductase 4 / 3-oxoacyl-[acyl-carrier protein] reductase beta subunit: CBR4.
23. (3R)-3-Hydroxytetradecanoyl-[acyl-carrier protein] => trans-Tetradec-2-enoyl-[acp]. (3R)-3-Hydroxytetradecanoyl-[acyl-carrier protein] <=> trans-Tetradec-2-enoyl-[acp] + H2O (R04568, EC 2.3.1.85, 4.2.1.-). Catalysed by fatty acid synthase, animal type: FASN; 3-hydroxyacyl-thioester dehydratase, animal type: RPP14.
24. trans-Tetradec-2-enoyl-[acp] => Tetradecanoyl-[acp]. Tetradecanoyl-[acp] + NADP+ <=> trans-Tetradec-2-enoyl-[acp] + NADPH + H+ (R04967, EC 2.3.1.85, 1.3.1.-). Catalysed by fatty acid synthase, animal type: FASN; mitochondrial enoyl-[acyl-carrier protein] reductase / trans-2-enoyl-CoA reductase: MECR.
25. Tetradecanoyl-[acp] + Malonyl-[acyl-carrier protein] => 3-Oxohexadecanoyl-[acp]. Tetradecanoyl-[acp] + Malonyl-[acyl-carrier protein] <=> 3-Oxohexadecanoyl-[acp] + CO2 + Acyl-carrier protein (R04968, EC 2.3.1.179, 2.3.1.85). Catalysed by fatty acid synthase, animal type: FASN; 3-oxoacyl-[acyl-carrier-protein] synthase II: OXSM.
26. 3-Oxohexadecanoyl-[acp] => (3R)-3-Hydroxypalmitoyl-[acyl-carrier protein]. (3R)-3-Hydroxypalmitoyl-[acyl-carrier protein] + NADP+ <=> 3-Oxohexadecanoyl-[acp] + NADPH + H+ (R04543, EC 2.3.1.85, 1.1.1.-). Catalysed by fatty acid synthase, animal type: FASN; carbonyl reductase 4 / 3-oxoacyl-[acyl-carrier protein] reductase beta subunit: CBR4.
27. (3R)-3-Hydroxypalmitoyl-[acyl-carrier protein] => trans-Hexadec-2-enoyl-[acp]. (3R)-3-Hydroxypalmitoyl-[acyl-carrier protein] <=> trans-Hexadec-2-enoyl-[acp] + H2O (R04544, EC 2.3.1.85, 4.2.1.-). Catalysed by fatty acid synthase, animal type: FASN; 3-hydroxyacyl-thioester dehydratase, animal type: RPP14.
28. trans-Hexadec-2-enoyl-[acp] => Hexadecanoyl-[acp]. Hexadecanoyl-[acp] + NADP+ <=> trans-Hexadec-2-enoyl-[acp] + NADPH + H+ (R04970, EC 2.3.1.85, 1.3.1.-). Catalysed by fatty acid synthase, animal type: FASN; mitochondrial enoyl-[acyl-carrier protein] reductase / trans-2-enoyl-CoA reductase: MECR.

[beta-Oxidation (module M00087, complete in this genome)]
1. Palmitoyl-CoA => trans-Hexadec-2-enoyl-CoA. Palmitoyl-CoA + FAD <=> trans-Hexadec-2-enoyl-CoA + FADH2 (R01279, EC 1.3.3.6, 1.3.8.7, 1.3.8.8, 1.3.8.9). Catalysed by acyl-CoA oxidase: ACOX1 (105469186), ACOX3 (105483885); acyl-CoA dehydrogenase: ACADM (105482658); long-chain-acyl-CoA dehydrogenase: ACADL (105481134); very long chain acyl-CoA dehydrogenase: ACADVL (105473163).
2. trans-Hexadec-2-enoyl-CoA <=> (S)-3-Hydroxyhexadecanoyl-CoA. (S)-3-Hydroxyhexadecanoyl-CoA <=> trans-Hexadec-2-enoyl-CoA + H2O (R04738, EC 4.2.1.17). Catalysed by enoyl-CoA hydratase: ECHS1 (105471246); enoyl-CoA hydratase / 3-hydroxyacyl-CoA dehydrogenase / 3,2-trans-enoyl-CoA isomerase: EHHADH (105480141); enoyl-CoA hydratase / long-chain 3-hydroxyacyl-CoA dehydrogenase: HADHA (105479788).
3. (S)-3-Hydroxyhexadecanoyl-CoA <=> 3-Oxopalmitoyl-CoA. (S)-3-Hydroxyhexadecanoyl-CoA + NAD+ <=> 3-Oxopalmitoyl-CoA + NADH + H+ (R04737, EC 1.1.1.211, 1.1.1.35). Catalysed by 3-hydroxyacyl-CoA dehydrogenase: HADH (105486289); enoyl-CoA hydratase / 3-hydroxyacyl-CoA dehydrogenase / 3,2-trans-enoyl-CoA isomerase: EHHADH; enoyl-CoA hydratase / long-chain 3-hydroxyacyl-CoA dehydrogenase: HADHA.
4. 3-Oxopalmitoyl-CoA <=> Tetradecanoyl-CoA + Acetyl-CoA. Tetradecanoyl-CoA + Acetyl-CoA <=> CoA + 3-Oxopalmitoyl-CoA (R03991, EC 2.3.1.16). Catalysed by acetyl-CoA acyltransferase 2: ACAA2 (105489396); acetyl-CoA acyltransferase: HADHB (105479790); acetyl-CoA acyltransferase 1: ACAA1 (105480193).
5. Tetradecanoyl-CoA => trans-Tetradec-2-enoyl-CoA. Tetradecanoyl-CoA + FAD <=> trans-Tetradec-2-enoyl-CoA + FADH2 (R03990, EC 1.3.3.6, 1.3.8.7, 1.3.8.8, 1.3.8.9). Catalysed by acyl-CoA oxidase: ACOX1, ACOX3; acyl-CoA dehydrogenase: ACADM; long-chain-acyl-CoA dehydrogenase: ACADL; very long chain acyl-CoA dehydrogenase: ACADVL.
6. trans-Tetradec-2-enoyl-CoA <=> (S)-3-Hydroxytetradecanoyl-CoA. (S)-3-Hydroxytetradecanoyl-CoA <=> trans-Tetradec-2-enoyl-CoA + H2O (R04740, EC 4.2.1.17). Catalysed by enoyl-CoA hydratase: ECHS1; enoyl-CoA hydratase / 3-hydroxyacyl-CoA dehydrogenase / 3,2-trans-enoyl-CoA isomerase: EHHADH; enoyl-CoA hydratase / long-chain 3-hydroxyacyl-CoA dehydrogenase: HADHA.
7. (S)-3-Hydroxytetradecanoyl-CoA <=> 3-Oxotetradecanoyl-CoA. (S)-3-Hydroxytetradecanoyl-CoA + NAD+ <=> 3-Oxotetradecanoyl-CoA + NADH (R04739, EC 1.1.1.211, 1.1.1.35). Catalysed by 3-hydroxyacyl-CoA dehydrogenase: HADH; enoyl-CoA hydratase / 3-hydroxyacyl-CoA dehydrogenase / 3,2-trans-enoyl-CoA isomerase: EHHADH; enoyl-CoA hydratase / long-chain 3-hydroxyacyl-CoA dehydrogenase: HADHA.
8. 3-Oxotetradecanoyl-CoA <=> Lauroyl-CoA + Acetyl-CoA. Lauroyl-CoA + Acetyl-CoA <=> CoA + 3-Oxotetradecanoyl-CoA (R03858, EC 2.3.1.16). Catalysed by acetyl-CoA acyltransferase 2: ACAA2; acetyl-CoA acyltransferase: HADHB; acetyl-CoA acyltransferase 1: ACAA1.
9. Lauroyl-CoA => 2-trans-Dodecenoyl-CoA. Lauroyl-CoA + FAD <=> 2-trans-Dodecenoyl-CoA + FADH2 (R03857, EC 1.3.3.6, 1.3.8.7, 1.3.8.8). Catalysed by acyl-CoA oxidase: ACOX1, ACOX3; acyl-CoA dehydrogenase: ACADM; long-chain-acyl-CoA dehydrogenase: ACADL.
10. 2-trans-Dodecenoyl-CoA <=> (S)-3-Hydroxydodecanoyl-CoA. (S)-3-Hydroxydodecanoyl-CoA <=> 2-trans-Dodecenoyl-CoA + H2O (R04170, EC 4.2.1.17). Catalysed by enoyl-CoA hydratase: ECHS1; enoyl-CoA hydratase / 3-hydroxyacyl-CoA dehydrogenase / 3,2-trans-enoyl-CoA isomerase: EHHADH; enoyl-CoA hydratase / long-chain 3-hydroxyacyl-CoA dehydrogenase: HADHA.
11. (S)-3-Hydroxydodecanoyl-CoA <=> 3-Oxododecanoyl-CoA. (S)-3-Hydroxydodecanoyl-CoA + NAD+ <=> 3-Oxododecanoyl-CoA + NADH + H+ (R04741, EC 1.1.1.211, 1.1.1.35). Catalysed by 3-hydroxyacyl-CoA dehydrogenase: HADH; enoyl-CoA hydratase / 3-hydroxyacyl-CoA dehydrogenase / 3,2-trans-enoyl-CoA isomerase: EHHADH; enoyl-CoA hydratase / long-chain 3-hydroxyacyl-CoA dehydrogenase: HADHA.
12. 3-Oxododecanoyl-CoA <=> Decanoyl-CoA + Acetyl-CoA. Decanoyl-CoA + Acetyl-CoA <=> CoA + 3-Oxododecanoyl-CoA (R04742, EC 2.3.1.16). Catalysed by acetyl-CoA acyltransferase 2: ACAA2; acetyl-CoA acyltransferase: HADHB; acetyl-CoA acyltransferase 1: ACAA1.
13. Decanoyl-CoA => trans-Dec-2-enoyl-CoA. Decanoyl-CoA + FAD <=> trans-Dec-2-enoyl-CoA + FADH2 (R04754, EC 1.3.3.6, 1.3.8.7, 1.3.8.8). Catalysed by acyl-CoA oxidase: ACOX1, ACOX3; acyl-CoA dehydrogenase: ACADM; long-chain-acyl-CoA dehydrogenase: ACADL.
14. trans-Dec-2-enoyl-CoA <=> (S)-Hydroxydecanoyl-CoA. (S)-Hydroxydecanoyl-CoA <=> trans-Dec-2-enoyl-CoA + H2O (R04744, EC 4.2.1.17). Catalysed by enoyl-CoA hydratase: ECHS1; enoyl-CoA hydratase / 3-hydroxyacyl-CoA dehydrogenase / 3,2-trans-enoyl-CoA isomerase: EHHADH; enoyl-CoA hydratase / long-chain 3-hydroxyacyl-CoA dehydrogenase: HADHA.
15. (S)-Hydroxydecanoyl-CoA <=> 3-Oxodecanoyl-CoA. (S)-Hydroxydecanoyl-CoA + NAD+ <=> 3-Oxodecanoyl-CoA + NADH + H+ (R04743, EC 1.1.1.211, 1.1.1.35). Catalysed by 3-hydroxyacyl-CoA dehydrogenase: HADH; enoyl-CoA hydratase / 3-hydroxyacyl-CoA dehydrogenase / 3,2-trans-enoyl-CoA isomerase: EHHADH; enoyl-CoA hydratase / long-chain 3-hydroxyacyl-CoA dehydrogenase: HADHA.
16. 3-Oxodecanoyl-CoA <=> Octanoyl-CoA + Acetyl-CoA. Octanoyl-CoA + Acetyl-CoA <=> CoA + 3-Oxodecanoyl-CoA (R03778, EC 2.3.1.16). Catalysed by acetyl-CoA acyltransferase 2: ACAA2; acetyl-CoA acyltransferase: HADHB; acetyl-CoA acyltransferase 1: ACAA1.
17. Octanoyl-CoA => trans-Oct-2-enoyl-CoA. Octanoyl-CoA + FAD <=> trans-Oct-2-enoyl-CoA + FADH2 (R03777, EC 1.3.3.6, 1.3.8.7, 1.3.8.8). Catalysed by acyl-CoA oxidase: ACOX1, ACOX3; acyl-CoA dehydrogenase: ACADM; long-chain-acyl-CoA dehydrogenase: ACADL.
18. trans-Oct-2-enoyl-CoA <=> (S)-3-Hydroxyoctanoyl-CoA. (S)-3-Hydroxyoctanoyl-CoA <=> trans-Oct-2-enoyl-CoA + H2O (R04746, EC 4.2.1.17). Catalysed by enoyl-CoA hydratase: ECHS1; enoyl-CoA hydratase / 3-hydroxyacyl-CoA dehydrogenase / 3,2-trans-enoyl-CoA isomerase: EHHADH; enoyl-CoA hydratase / long-chain 3-hydroxyacyl-CoA dehydrogenase: HADHA.
19. (S)-3-Hydroxyoctanoyl-CoA <=> 3-Oxooctanoyl-CoA. (S)-3-Hydroxyoctanoyl-CoA + NAD+ <=> 3-Oxooctanoyl-CoA + NADH + H+ (R04745, EC 1.1.1.211, 1.1.1.35). Catalysed by 3-hydroxyacyl-CoA dehydrogenase: HADH; enoyl-CoA hydratase / 3-hydroxyacyl-CoA dehydrogenase / 3,2-trans-enoyl-CoA isomerase: EHHADH; enoyl-CoA hydratase / long-chain 3-hydroxyacyl-CoA dehydrogenase: HADHA.
20. 3-Oxooctanoyl-CoA <=> Hexanoyl-CoA + Acetyl-CoA. Hexanoyl-CoA + Acetyl-CoA <=> CoA + 3-Oxooctanoyl-CoA (R04747, EC 2.3.1.16). Catalysed by acetyl-CoA acyltransferase 2: ACAA2; acetyl-CoA acyltransferase: HADHB; acetyl-CoA acyltransferase 1: ACAA1.
21. Hexanoyl-CoA => trans-Hex-2-enoyl-CoA. Hexanoyl-CoA + FAD <=> trans-Hex-2-enoyl-CoA + FADH2 (R04751, EC 1.3.3.6, 1.3.8.1, 1.3.8.5, 1.3.8.7, 1.3.8.8). Catalysed by acyl-CoA oxidase: ACOX1, ACOX3; butyryl-CoA dehydrogenase: ACADS (105494664); acyl-CoA dehydrogenase: ACADM; long-chain-acyl-CoA dehydrogenase: ACADL; short-chain 2-methylacyl-CoA dehydrogenase: ACADSB (105469973).
22. trans-Hex-2-enoyl-CoA <=> (S)-Hydroxyhexanoyl-CoA. (S)-Hydroxyhexanoyl-CoA <=> trans-Hex-2-enoyl-CoA + H2O (R04749, EC 4.2.1.17). Catalysed by enoyl-CoA hydratase: ECHS1; enoyl-CoA hydratase / 3-hydroxyacyl-CoA dehydrogenase / 3,2-trans-enoyl-CoA isomerase: EHHADH; enoyl-CoA hydratase / long-chain 3-hydroxyacyl-CoA dehydrogenase: HADHA.
23. (S)-Hydroxyhexanoyl-CoA <=> 3-Oxohexanoyl-CoA. (S)-Hydroxyhexanoyl-CoA + NAD+ <=> 3-Oxohexanoyl-CoA + NADH + H+ (R04748, EC 1.1.1.211, 1.1.1.35). Catalysed by 3-hydroxyacyl-CoA dehydrogenase: HADH; enoyl-CoA hydratase / 3-hydroxyacyl-CoA dehydrogenase / 3,2-trans-enoyl-CoA isomerase: EHHADH; enoyl-CoA hydratase / long-chain 3-hydroxyacyl-CoA dehydrogenase: HADHA.
24. 3-Oxohexanoyl-CoA <=> Butanoyl-CoA + Acetyl-CoA. Acetyl-CoA + Butanoyl-CoA <=> CoA + 3-Oxohexanoyl-CoA (R01177, EC 2.3.1.16, 2.3.1.9). Catalysed by acetyl-CoA C-acetyltransferase: 105477358, ACAT2 (105492020), ACAT1 (105493658); acetyl-CoA acyltransferase 2: ACAA2; acetyl-CoA acyltransferase: HADHB; acetyl-CoA acyltransferase 1: ACAA1.
